# Monobactam biosynthesis - Mannheimia haemolytica USDA-ARS-USMARC-184
KEGG pathway mhat00261
Organism: Mannheimia haemolytica USDA-ARS-USMARC-184 (Prokaryotes > Bacteria > other Gammaproteobacteria > Mannheimia)
The steps and any description are KEGG's general ones. This genome's genes are matched to them by orthology.
Class: Metabolism > Biosynthesis of other secondary metabolites

[Reactions]
L-Aspartate => 4-Phospho-L-aspartate. ATP + L-Aspartate <=> ADP + 4-Phospho-L-aspartate (R00480, EC 2.7.2.4). Catalysed by aspartate kinase: lysC (B824_12490); bifunctional aspartokinase / homoserine dehydrogenase 1: thrA (B824_18390).
Pyruvate + L-Aspartate 4-semialdehyde => (2S,4S)-4-Hydroxy-2,3,4,5-tetrahydrodipicolinate. L-Aspartate 4-semialdehyde + Pyruvate <=> (2S,4S)-4-Hydroxy-2,3,4,5-tetrahydrodipicolinate + H2O (R10147, EC 4.3.3.7). Catalysed by 4-hydroxy-tetrahydrodipicolinate synthase: dapA (B824_8370).
(2S,4S)-4-Hydroxy-2,3,4,5-tetrahydrodipicolinate => 2,3,4,5-Tetrahydrodipicolinate. 2,3,4,5-Tetrahydrodipicolinate + NAD+ + H2O <=> (2S,4S)-4-Hydroxy-2,3,4,5-tetrahydrodipicolinate + NADH + H+ (R04198, EC 1.17.1.8). Catalysed by 4-hydroxy-tetrahydrodipicolinate reductase: dapB (B824_13350).
(2S,4S)-4-Hydroxy-2,3,4,5-tetrahydrodipicolinate => 2,3,4,5-Tetrahydrodipicolinate. 2,3,4,5-Tetrahydrodipicolinate + NADP+ + H2O <=> (2S,4S)-4-Hydroxy-2,3,4,5-tetrahydrodipicolinate + NADPH + H+ (R04199, EC 1.17.1.8). Catalysed by 4-hydroxy-tetrahydrodipicolinate reductase: dapB.

[Other genes on the map]
asd (B824_10770): aspartate-semialdehyde dehydrogenase [K00133; EC 1.2.1.11]
